AGORA2 Escherichia coli KTE124: Peptide metabolism
Organism: Escherichia coli KTE124
18 reactions and 10 genes.

1. Hydrolysis of L-alanyl-L-aspartate (ALAASP1c), EC 3.4.11.23
   L-alanyl-L-aspartate + H2O <=> L-alanine + L-aspartate  (cytosol)
   Genes: (WIM_RS22260 or WP_001018194.1) or WIM_RS01255 or WIM_RS10875 or WIM_RS18785 or WIM_RS21915 or WIM_RS19290 or (WIM_RS10285 or WP_000133524.1) or (WIM_RS19290 or WIM_RS23475)
   MetaNetX MNXR63966

2. Hydrolysis of L-alanyl-L-glutamine (ALAGLN1c), EC 3.4.11.23
   L-alanyl-L-glutamine + H2O <=> L-alanine + L-glutamine  (cytosol)
   Genes: (WP_001018194.1 or WIM_RS22260) or WIM_RS01255 or WIM_RS10875 or WIM_RS18785 or WIM_RS21915 or WIM_RS19290 or (WP_000133524.1 or WIM_RS10285) or (WIM_RS19290 or WIM_RS23475)
   MetaNetX MNXR63967

3. Hydrolysis of L-alanyl-L-glutamate (ALAGLU1c), EC 3.4.11.23
   L-alanyl-L-glutamate + H2O <=> L-alanine + L-glutamate  (cytosol)
   Genes: (WP_001018194.1 or WIM_RS22260) or WIM_RS01255 or WIM_RS10875 or WIM_RS18785 or WIM_RS21915 or WIM_RS19290 or (WP_000133524.1 or WIM_RS10285) or (WIM_RS23475 or WIM_RS19290)
   MetaNetX MNXR46338

4. Hydrolysis of L-alanylglycine (ALAGLY1c), EC 3.4.11.23
   L-alanylglycine + H2O <=> L-alanine + Glycine  (cytosol)
   Genes: (WIM_RS22260 or WP_001018194.1) or WIM_RS01255 or WIM_RS10875 or WIM_RS18785 or WIM_RS21915 or WIM_RS19290 or (WIM_RS10285 or WP_000133524.1) or (WIM_RS23475 or WIM_RS19290)
   MetaNetX MNXR63968

5. Hydrolysis of L-alanyl-L-histidine (ALAHIS1c), EC 3.4.11.23
   L-alanyl-L-histidine + H2O <=> L-alanine + L-histidine  (cytosol)
   Genes: (WIM_RS22260 or WP_001018194.1) or WIM_RS01255 or WIM_RS10875 or WIM_RS18785 or WIM_RS21915 or WIM_RS19290 or (WP_000133524.1 or WIM_RS10285) or (WIM_RS19290 or WIM_RS23475)
   MetaNetX MNXR63969

6. Hydrolysis of L-alanyl-L-leucine (ALALEU1c), EC 3.4.11.23
   L-alanyl-L-leucine + H2O <=> L-alanine + L-leucine  (cytosol)
   Genes: (WIM_RS22260 or WP_001018194.1) or WIM_RS01255 or WIM_RS10875 or WIM_RS18785 or WIM_RS21915 or WIM_RS19290 or (WIM_RS10285 or WP_000133524.1) or (WIM_RS23475 or WIM_RS19290)
   MetaNetX MNXR14387

7. Hydrolysis of L-alanyl-L-threonine (ALATHR1c), EC 3.4.11.23
   L-alanyl-L-threonine + H2O <=> L-alanine + L-threonine  (cytosol)
   Genes: (WP_001018194.1 or WIM_RS22260) or WIM_RS01255 or WIM_RS10875 or WIM_RS18785 or WIM_RS21915 or WIM_RS19290 or (WP_000133524.1 or WIM_RS10285) or (WIM_RS19290 or WIM_RS23475)
   MetaNetX MNXR80879

8. Hydrolysis of L-methionyl-L-alanine (METALA1c), EC 3.4.11.23
   H2O + L-methionyl-L-alanine <=> L-alanine + L-methionine  (cytosol)
   Genes: (WIM_RS22260 or WP_001018194.1) or WIM_RS01255 or WIM_RS10875 or WIM_RS18785 or WIM_RS21915 or WIM_RS19290 or (WIM_RS10285 or WP_000133524.1) or (WIM_RS19290 or WIM_RS23475)
   MetaNetX MNXR80876

9. Hydrolysis of Glycyl-L-methionine (GLYMET1c), EC 3.4.11.23
   Glycyl-L-methionine + H2O <=> Glycine + L-methionine  (cytosol)
   Genes: (WIM_RS22260 or WP_001018194.1) or WIM_RS01255 or WIM_RS10875 or WIM_RS18785 or WIM_RS21915 or WIM_RS19290 or (WP_000133524.1 or WIM_RS10285) or (WIM_RS23475 or WIM_RS19290)
   MetaNetX MNXR63965

10. Hydrolysis of Glycyl-L-asparagine (GLYASN1c), EC 3.4.11.23
   Glycyl-L-asparagine + H2O <=> L-asparagine + Glycine  (cytosol)
   Genes: (WP_001018194.1 or WIM_RS22260) or WIM_RS01255 or WIM_RS10875 or WIM_RS18785 or WIM_RS21915 or WIM_RS19290 or (WIM_RS10285 or WP_000133524.1) or (WIM_RS19290 or WIM_RS23475)
   MetaNetX MNXR63971

11. Hydrolysis of Glycyl-L-aspartate (GLYASP1c), EC 3.4.11.23
   Glycyl-L-aspartate + H2O <=> L-aspartate + Glycine  (cytosol)
   Genes: (WIM_RS22260 or WP_001018194.1) or WIM_RS01255 or WIM_RS10875 or WIM_RS18785 or WIM_RS21915 or WIM_RS19290 or (WP_000133524.1 or WIM_RS10285) or (WIM_RS23475 or WIM_RS19290)
   MetaNetX MNXR63975

12. Hydrolysis of Glycyl-L-glutamine (GLYGLN1c), EC 3.4.11.23
   Glycyl-L-glutamine + H2O <=> L-glutamine + Glycine  (cytosol)
   Genes: (WP_001018194.1 or WIM_RS22260) or WIM_RS01255 or WIM_RS10875 or WIM_RS18785 or WIM_RS21915 or WIM_RS19290 or (WP_000133524.1 or WIM_RS10285) or (WIM_RS23475 or WIM_RS19290)
   MetaNetX MNXR63972

13. Hydrolysis of Glycyl-L-glutamate (GLYGLU1c), EC 3.4.11.23
   Glycyl-L-glutamate + H2O <=> L-glutamate + Glycine  (cytosol)
   Genes: (WIM_RS22260 or WP_001018194.1) or WIM_RS01255 or WIM_RS10875 or WIM_RS18785 or WIM_RS21915 or WIM_RS19290 or (WIM_RS10285 or WP_000133524.1) or (WIM_RS19290 or WIM_RS23475)
   MetaNetX MNXR63973

14. Hydrolysis of Glycylleucine (GLYLEUHYDROc), EC 3.4.11.2
   Glycylleucine + H2O <=> Glycine + L-leucine  (cytosol)
   Genes: (WP_001018194.1 or WIM_RS22260) or WIM_RS01255 or WIM_RS10875 or WIM_RS18785 or WIM_RS21915 or WIM_RS19290 or (WIM_RS10285 or WP_000133524.1) or (WIM_RS23475 or WIM_RS19290)
   MetaNetX MNXR100349

15. Hydrolysis of Glycylphenylalanine (GLYPHEHYc), EC 3.4.11.2
   Glycylphenylalanine + H2O <=> Glycine + L-phenylalanine  (cytosol)
   Genes: (WIM_RS22260 or WP_001018194.1) or WIM_RS01255 or WIM_RS10875 or WIM_RS18785 or WIM_RS21915 or WIM_RS19290 or (WP_000133524.1 or WIM_RS10285) or (WIM_RS19290 or WIM_RS23475)
   MetaNetX MNXR100357

16. Hydrolysis of Prolylglycine (GLYPROPRO1c), EC 3.4.13.18
   Glycylproline + H2O <=> Glycine + L-proline  (cytosol)
   Genes: (WP_001018194.1 or WIM_RS22260) or WIM_RS01255 or WIM_RS10875 or WIM_RS18785 or WIM_RS21915 or WIM_RS19290 or (WP_000133524.1 or WIM_RS10285) or (WIM_RS23475 or WIM_RS19290)
   MetaNetX MNXR100360

17. Hydrolysis of Glycyl-L-tyrosine (GLYTYR1c), EC 3.4.11.23
   Glycyl-L-tyrosine + H2O <=> Glycine + L-tyrosine  (cytosol)
   Genes: (WIM_RS22260 or WP_001018194.1) or WIM_RS01255 or WIM_RS10875 or WIM_RS18785 or WIM_RS21915 or WIM_RS19290 or (WP_000133524.1 or WIM_RS10285) or (WIM_RS19290 or WIM_RS23475)
   MetaNetX MNXR29607

18. Gly-Cys aminopeptidase (AMPTASEGC)
   Gly-Cys + H2O => L-cysteine + Glycine  (cytosol)
   Genes: (WIM_RS22260 or WP_001018194.1) or WIM_RS01255 or WIM_RS10875 or WIM_RS18785 or WIM_RS21915 or WIM_RS19290 or (WP_000133524.1 or WIM_RS10285) or (WIM_RS23475 or WIM_RS19290)
   MetaNetX MNXR29604

Genes: WIM_RS22260, WP_001018194.1, WIM_RS01255, WIM_RS10875, WIM_RS18785, WIM_RS21915, WIM_RS19290, WIM_RS10285, WP_000133524.1, WIM_RS23475